Biosynthesis of secondary metabolites - Clostridium perfringens SM101 (part 2 of 2)
KEGG pathway cpr01110
Organism: Clostridium perfringens SM101 (Prokaryotes > Bacteria > Clostridia > Clostridium)
Derived from the reference map by orthology, which does not show that the pathway is active here.

Further reactions
  Heme <=> Biliverdin. Heme + 6 Reduced ferredoxin + 3 Oxygen + 6 H+ <=> Biliverdin + Fe2+ + CO + 6 Oxidized ferredoxin + 3 H2O (R11579, EC 1.14.15.20). Catalysed by heme oxygenase (biliverdin-producing, ferredoxin): CPR_0203.
  3-Phospho-D-glycerate <=> 3-Phospho-D-glyceroyl phosphate. ATP + 3-Phospho-D-glycerate <=> ADP + 3-Phospho-D-glyceroyl phosphate (R01512, EC 2.7.2.3). Catalysed by phosphoglycerate kinase: pgk (CPR_1300).
  3-Phospho-D-glycerate <=> 3-Phosphonooxypyruvate. 3-Phospho-D-glycerate + NAD+ <=> 3-Phosphonooxypyruvate + NADH + H+ (R01513, EC 1.1.1.95). Catalysed by D-3-phosphoglycerate dehydrogenase / 2-oxoglutarate reductase: CPR_0064.
  L-Serine <=> Pyruvate. L-Serine <=> Pyruvate + Ammonia (R00220, EC 4.3.1.17, 4.3.1.19). Catalysed by L-serine dehydratase: sdhB_1 (CPR_1057), sdhA_1 (CPR_1058), sdhB_2 (CPR_2642), sdhA_2 (CPR_2643); threonine dehydratase: tdcB (CPR_1181).
  L-Cystathionine <=> L-Homocysteine. L-Cystathionine + H2O <=> L-Homocysteine + Ammonia + Pyruvate (R01286, EC 4.4.1.13). Catalysed by cysteine-S-conjugate beta-lyase: metC (CPR_0165).
  L-Homocysteine <=> L-Methionine. 5-Methyltetrahydrofolate + L-Homocysteine <=> Tetrahydrofolate + L-Methionine (R00946, EC 2.1.1.13). Catalysed by 5-methyltetrahydrofolate--homocysteine methyltransferase: CPR_1406.
  2-Oxo-5-methylthiopentanoic acid <=> Homomethionine. 2-Oxo-5-methylthiopentanoic acid + L-Amino acid <=> Homomethionine + 2-Oxo acid (R08622, EC 2.6.1.-). Catalysed by branched-chain amino acid aminotransferase: ilvE.
  D-Glycerate <=> 2-Phospho-D-glycerate. D-Glycerate + ATP <=> 2-Phospho-D-glycerate + ADP (R08572, EC 2.7.1.165). Catalysed by glycerate 2-kinase: glxK (CPR_0846).
  2-Phospho-D-glycerate <=> Phosphoenolpyruvate. 2-Phospho-D-glycerate <=> Phosphoenolpyruvate + H2O (R00658, EC 4.2.1.11). Catalysed by enolase 1/2/3: eno (CPR_1295).
  2-Phospho-D-glycerate <=> 3-Phospho-D-glycerate (R01518, EC 5.4.2.12). Catalysed by 2,3-bisphosphoglycerate-independent phosphoglycerate mutase: gpmI (CPR_1298).
  Ammonia <=> Carbamoyl phosphate. ATP + Ammonia + HCO3- <=> ADP + Carbamoyl phosphate + H2O (R00150, EC 2.7.2.2). Catalysed by carbamate kinase: arcC (CPR_0160).
  Ammonia <=> L-Glutamine. L-Glutamine + H2O <=> L-Glutamate + Ammonia (R00256, EC 3.5.1.2, 6.3.5.5). Catalysed by glutaminase: CPR_0557, CPR_1963; carbamoyl-phosphate synthase large subunit: carB; carbamoyl-phosphate synthase small subunit: carA.
  L-Proline <=> (S)-1-Pyrroline-5-carboxylate. L-Proline + NAD+ <=> (S)-1-Pyrroline-5-carboxylate + NADH + H+ (R01248, EC 1.5.1.2). Catalysed by pyrroline-5-carboxylate reductase: proC (CPR_2647).
  L-Proline <=> (S)-1-Pyrroline-5-carboxylate. L-Proline + NADP+ <=> (S)-1-Pyrroline-5-carboxylate + NADPH + H+ (R01251, EC 1.5.1.2). Catalysed by pyrroline-5-carboxylate reductase: proC.
  ATP + Glycerol <=> ADP + sn-Glycerol 3-phosphate (R00847, EC 2.7.1.30). Catalysed by glycerol kinase: glpK (CPR_2559).
  Links D-Glyceraldehyde and D-Glycerate. D-Glyceraldehyde + NAD+ + H2O <=> D-Glycerate + NADH + H+ (R01752, EC 1.2.1.3). Catalysed by aldehyde dehydrogenase (NAD+): CPR_2296.
  CDP-diacylglycerol <=> Phosphatidylserine. CDP-diacylglycerol + L-Serine <=> CMP + Phosphatidylserine (R01800, EC 2.7.8.8). Catalysed by CDP-diacylglycerol---serine O-phosphatidyltransferase: pssA (CPR_1329).
  Phosphatidylserine <=> Phosphatidylethanolamine. Phosphatidylserine <=> Phosphatidylethanolamine + CO2 (R02055, EC 4.1.1.65). Catalysed by phosphatidylserine decarboxylase: psd (CPR_0033).
  Phosphatidate <=> CDP-diacylglycerol. CTP + Phosphatidate <=> Diphosphate + CDP-diacylglycerol (R01799, EC 2.7.7.41). Catalysed by phosphatidate cytidylyltransferase: cdsA (CPR_1667).
  Phosphatidate <=> 1-Acyl-sn-glycerol 3-phosphate. Phosphatidate + CoA <=> 1-Acyl-sn-glycerol 3-phosphate + Acyl-CoA (R02241, EC 2.3.1.51). Catalysed by 1-acyl-sn-glycerol-3-phosphate acyltransferase: CPR_1319, CPR_1407.
  Phosphatidylcholine <=> 1,2-Diacyl-sn-glycerol. Phosphatidylcholine + H2O <=> 1,2-Diacyl-sn-glycerol + Choline phosphate (R01312, EC 3.1.4.3). Catalysed by phospholipase C / alpha-toxin: plc (CPR_0041).
  1,2-Diacyl-sn-glycerol <=> Phosphatidate. ATP + 1,2-Diacyl-sn-glycerol <=> ADP + Phosphatidate (R02240, EC 2.7.1.107). Catalysed by diacylglycerol kinase (ATP): CPR_1989.
  Phosphatidylethanolamine <=> 1,2-Diacyl-sn-glycerol. Phosphatidylethanolamine + H2O <=> 1,2-Diacyl-sn-glycerol + Ethanolamine phosphate (R02052, EC 3.1.4.3). Catalysed by phospholipase C / alpha-toxin: plc.
  ADP <=> ATP. ATP + NDP <=> ADP + Nucleoside triphosphate (R00331, EC 2.7.4.6). Catalysed by nucleoside-diphosphate kinase: CPR_1939.
  L-Glutamate 5-semialdehyde <=> L-Glutamyl 5-phosphate. L-Glutamate 5-semialdehyde + Orthophosphate + NADP+ <=> L-Glutamyl 5-phosphate + NADPH + H+ (R03313, EC 1.2.1.41). Catalysed by glutamate-5-semialdehyde dehydrogenase: proA (CPR_2582).
  S-Adenosylmethioninamine + Putrescine <=> Spermidine. S-Adenosylmethioninamine + Putrescine <=> 5'-Methylthioadenosine + Spermidine (R01920, EC 2.5.1.16). Catalysed by spermidine synthase: speE (CPR_0515).
  sn-Glycerol 3-phosphate <=> Glycerone phosphate. sn-Glycerol 3-phosphate + NAD+ <=> Glycerone phosphate + NADH + H+ (R00842, EC 1.1.1.94). Catalysed by glycerol-3-phosphate dehydrogenase (NAD(P)+): CPR_1725.
  sn-Glycerol 3-phosphate <=> Glycerone phosphate. sn-Glycerol 3-phosphate + NADP+ <=> Glycerone phosphate + NADPH + H+ (R00844, EC 1.1.1.94). Catalysed by glycerol-3-phosphate dehydrogenase (NAD(P)+): CPR_1725.
  sn-Glycerol 3-phosphate <=> Glycerone phosphate. sn-Glycerol 3-phosphate + FAD <=> Glycerone phosphate + FADH2 (R00848, EC 1.1.5.3). Catalysed by glycerol-3-phosphate dehydrogenase: CPR_2558.
  D-Ribulose 5-phosphate <=> D-Xylulose 5-phosphate (R01529, EC 5.1.3.1). Catalysed by ribulose-phosphate 3-epimerase: rpe (CPR_1707).
  D-Fructose 6-phosphate <=> D-Fructose 1,6-bisphosphate. ATP + D-Fructose 6-phosphate <=> ADP + D-Fructose 1,6-bisphosphate (R00756, EC 2.7.1.11). Catalysed by 6-phosphofructokinase 1: pfkA (CPR_0341); ATP-dependent phosphofructokinase / diphosphate-dependent phosphofructokinase: CPR_1203, CPR_1446.
  D-Fructose 1,6-bisphosphate <=> Glycerone phosphate + D-Glyceraldehyde 3-phosphate (R01068, EC 4.1.2.13). Catalysed by fructose-bisphosphate aldolase, class II: fba (CPR_1350).
  D-Glyceraldehyde 3-phosphate <=> Glycerone phosphate (R01015, EC 5.3.1.1). Catalysed by triosephosphate isomerase (TIM): tpiA (CPR_1299).
  D-Glyceraldehyde 3-phosphate <=> 3-Phospho-D-glyceroyl phosphate. D-Glyceraldehyde 3-phosphate + Orthophosphate + NAD+ <=> 3-Phospho-D-glyceroyl phosphate + NADH + H+ (R01061, EC 1.2.1.12). Catalysed by glyceraldehyde 3-phosphate dehydrogenase (phosphorylating): gap (CPR_1301).
  D-Glyceraldehyde 3-phosphate + D-Fructose 6-phosphate <=> D-Erythrose 4-phosphate + D-Xylulose 5-phosphate. D-Fructose 6-phosphate + D-Glyceraldehyde 3-phosphate <=> D-Erythrose 4-phosphate + D-Xylulose 5-phosphate (R01067, EC 2.2.1.1). Catalysed by transketolase: CPR_0287, CPR_0288.
  D-Glyceraldehyde 3-phosphate + Sedoheptulose 7-phosphate <=> D-Xylulose 5-phosphate + D-Ribose 5-phosphate. Sedoheptulose 7-phosphate + D-Glyceraldehyde 3-phosphate <=> D-Ribose 5-phosphate + D-Xylulose 5-phosphate (R01641, EC 2.2.1.1). Catalysed by transketolase: CPR_0287, CPR_0288.
  D-Ribose 5-phosphate <=> 5-Phospho-alpha-D-ribose 1-diphosphate. ATP + D-Ribose 5-phosphate <=> AMP + 5-Phospho-alpha-D-ribose 1-diphosphate (R01049, EC 2.7.6.1). Catalysed by ribose-phosphate pyrophosphokinase: prs (CPR_1519), prsA (CPR_2498).
  D-Ribose 5-phosphate <=> D-Ribulose 5-phosphate (R01056, EC 5.3.1.6). Catalysed by ribose 5-phosphate isomerase B: rpiB (CPR_2173).
  D-Glyceraldehyde 3-phosphate + Sedoheptulose 7-phosphate <=> D-Erythrose 4-phosphate + D-Fructose 6-phosphate. Sedoheptulose 7-phosphate + D-Glyceraldehyde 3-phosphate <=> D-Erythrose 4-phosphate + D-Fructose 6-phosphate (R08575, EC 2.2.1.2). Catalysed by transaldolase: CPR_0683.
  D-Fructose 6-phosphate <=> D-Fructose 1,6-bisphosphate. Diphosphate + D-Fructose 6-phosphate <=> Orthophosphate + D-Fructose 1,6-bisphosphate (R00764, EC 2.7.1.90). Catalysed by ATP-dependent phosphofructokinase / diphosphate-dependent phosphofructokinase: CPR_1203, CPR_1446.
  S-Adenosyl-L-methionine <=> S-Adenosylmethioninamine. S-Adenosyl-L-methionine + H+ <=> S-Adenosylmethioninamine + CO2 (R00178, EC 4.1.1.50). Catalysed by S-adenosylmethionine decarboxylase: speD (CPR_0513).
  L-Arginine <=> L-Citrulline. L-Arginine + H2O <=> L-Citrulline + Ammonia (R00552, EC 3.5.3.6). Catalysed by arginine deiminase: arcA (CPR_0157).
  L-Arginine <=> Agmatine. L-Arginine <=> Agmatine + CO2 (R00566, EC 4.1.1.19). Catalysed by arginine decarboxylase: CPR_0514.
  Agmatine <=> Putrescine. Agmatine + H2O <=> Putrescine + Urea (R01157, EC 3.5.3.11). Catalysed by agmatinase: speB (CPR_0516).
  D-Glucose 1-phosphate <=> alpha-D-Glucose 6-phosphate (R00959, EC 5.4.2.2). Catalysed by phosphoglucomutase: CPR_1841.
  alpha-D-Glucose 6-phosphate <=> beta-D-Glucose 6-phosphate (R02739, EC 5.3.1.9). Catalysed by glucose-6-phosphate isomerase: pgi (CPR_2252).
  D-Glucono-1,5-lactone 6-phosphate <=> 6-Phospho-D-gluconate. D-Glucono-1,5-lactone 6-phosphate + H2O <=> 6-Phospho-D-gluconate (R02035, EC 3.1.1.31). Catalysed by 6-phosphogluconolactonase: CPR_1041.
  alpha-D-Glucose 6-phosphate <=> beta-D-Fructose 6-phosphate (R02740, EC 5.3.1.9). Catalysed by glucose-6-phosphate isomerase: pgi.
  alpha-D-Glucose 6-phosphate <=> D-Fructose 6-phosphate (R13199, EC 5.3.1.9). Catalysed by glucose-6-phosphate isomerase: pgi.
  D-Glucose 1-phosphate <=> D-Glucose 6-phosphate (R08639, EC 5.4.2.2). Catalysed by phosphoglucomutase: CPR_1841.
  D-Glucose 6-phosphate <=> D-Glucose. ATP + D-Glucose <=> ADP + D-Glucose 6-phosphate (R00299, EC 2.7.1.2). Catalysed by glucokinase: CPR_0098.
  D-Glucose 6-phosphate <=> D-Fructose 6-phosphate (R00771, EC 5.3.1.9). Catalysed by glucose-6-phosphate isomerase: pgi.
  Starch <=> D-Glucose 1-phosphate. Starch + Orthophosphate <=> Amylose + D-Glucose 1-phosphate (R02111, EC 2.4.1.1). Catalysed by glycogen phosphorylase: CPR_0083, glgP (CPR_2332); 4-alpha-glucanotransferase: malQ (CPR_2333); pullulanase: pulA (CPR_1522), CPR_1558.
  Starch <=> Maltose + Dextrin. Starch <=> Dextrin + Maltose (R02112, EC 3.2.1.1, 3.2.1.133). Catalysed by alpha-amylase: CPR_0948; cyclomaltodextrinase / maltogenic alpha-amylase / neopullulanase: CPR_0084, CPR_0789.
  Maltodextrin <=> Maltose. Maltodextrin + H2O <=> Maltose (R11262, EC 3.2.1.1, 3.2.1.133). Catalysed by alpha-amylase: CPR_0948; cyclomaltodextrinase / maltogenic alpha-amylase / neopullulanase: CPR_0084, CPR_0789.
  L-Threonine <=> 2-Oxobutanoate. L-Threonine <=> 2-Oxobutanoate + Ammonia (R00996, EC 4.3.1.19). Catalysed by threonine dehydratase: tdcB.
  Aminofructose 6-phosphate <=> Iminoerythrose 4-phosphate. Aminofructose 6-phosphate + D-Ribose 5-phosphate <=> Iminoerythrose 4-phosphate + Sedoheptulose 7-phosphate (R06590, EC 2.2.1.1). Catalysed by transketolase: CPR_0287, CPR_0288.
  AMP <=> ADP. ATP + AMP <=> 2 ADP (R00127, EC 2.7.4.3). Catalysed by adenylate kinase: adk (CPR_2378).
  IMP <=> 1-(5'-Phosphoribosyl)-5-formamido-4-imidazolecarboxamide. IMP + H2O <=> 1-(5'-Phosphoribosyl)-5-formamido-4-imidazolecarboxamide (R01127, EC 3.5.4.10). Catalysed by phosphoribosylaminoimidazolecarboxamide formyltransferase / IMP cyclohydrolase: purH (CPR_0675).
  IMP <=> Xanthosine 5'-phosphate. IMP + NAD+ + H2O <=> Xanthosine 5'-phosphate + NADH + H+ (R01130, EC 1.1.1.205). Catalysed by IMP dehydrogenase: guaB (CPR_2261).
  Xanthosine 5'-phosphate <=> Xanthine. Xanthosine 5'-phosphate + Diphosphate <=> Xanthine + 5-Phospho-alpha-D-ribose 1-diphosphate (R02142, EC 2.4.2.22, 2.4.2.8). Catalysed by hypoxanthine phosphoribosyltransferase: hpt_1 (CPR_1928), hpt_2 (CPR_2473); xanthine phosphoribosyltransferase: xpt_1 (CPR_0313), xpt_2 (CPR_1287).
  Xanthosine 5'-phosphate <=> Xanthosine. Xanthosine 5'-phosphate + H2O <=> Xanthosine + Orthophosphate (R02719, EC 3.1.3.5). Catalysed by 2',3'-cyclic-nucleotide 2'-phosphodiesterase / 3'-nucleotidase / 5'-nucleotidase: CPR_1917, CPR_1918.
  Xanthosine <=> Xanthine. Xanthosine + Orthophosphate <=> Xanthine + alpha-D-Ribose 1-phosphate (R02297, EC 2.4.2.1). Catalysed by purine-nucleoside phosphorylase: punA (CPR_2504); purine-nucleoside phosphorylase: deoD (CPR_1391).
  L-Asparagine <=> L-Aspartate. ATP + L-Aspartate + Ammonia <=> AMP + Diphosphate + L-Asparagine (R00483, EC 6.3.1.1). Catalysed by aspartate--ammonia ligase: asnA (CPR_1945).
  L-Asparagine <=> L-Aspartate. L-Asparagine + H2O <=> L-Aspartate + Ammonia (R00485, EC 3.5.1.1). Catalysed by L-asparaginase: CPR_1723.
  (S)-Lactate <=> Pyruvate. (S)-Lactate + NAD+ <=> Pyruvate + NADH + H+ (R00703, EC 1.1.1.27). Catalysed by L-lactate dehydrogenase: ldh (CPR_0102).
  Ethanol <=> Acetaldehyde. Ethanol + NAD+ <=> Acetaldehyde + NADH + H+ (R00754, EC 1.1.1.1). Catalysed by acetaldehyde dehydrogenase / alcohol dehydrogenase: adhE (CPR_2540); alcohol dehydrogenase: CPR_0442.
  5-Phosphoribosylamine <=> 5-Phospho-alpha-D-ribose 1-diphosphate. 5-Phosphoribosylamine + Diphosphate + L-Glutamate <=> L-Glutamine + 5-Phospho-alpha-D-ribose 1-diphosphate + H2O (R01072, EC 2.4.2.14). Catalysed by amidophosphoribosyltransferase: purF (CPR_0672).
  L-Leucine <=> 4-Methyl-2-oxopentanoate. L-Leucine + 2-Oxoglutarate <=> 4-Methyl-2-oxopentanoate + L-Glutamate (R01090, EC 2.6.1.42). Catalysed by branched-chain amino acid aminotransferase: ilvE.
  Butanoyl-CoA <=> Crotonoyl-CoA. Butanoyl-CoA + NAD+ <=> Crotonoyl-CoA + NADH + H+ (R01171, EC 1.3.1.44). Catalysed by enoyl-[acyl-carrier protein] reductase / trans-2-enoyl-CoA reductase (NAD+): CPR_2045.
  Butanoyl-CoA <=> Crotonoyl-CoA. Butanoyl-CoA + FAD <=> FADH2 + Crotonoyl-CoA (R01175, EC 1.3.8.1). Catalysed by butyryl-CoA dehydrogenase: bcd (CPR_2286).
  alpha-D-Glucose <=> beta-D-Glucose (R01602, EC 5.1.3.3). Catalysed by aldose 1-epimerase: CPR_1344.
  beta-D-Glucose <=> beta-D-Glucose 6-phosphate. ATP + beta-D-Glucose <=> ADP + beta-D-Glucose 6-phosphate (R01600, EC 2.7.1.2). Catalysed by glucokinase: CPR_0098.
  Apo-[acyl-carrier protein] <=> Acyl-carrier protein. CoA + Apo-[acyl-carrier protein] <=> Adenosine 3',5'-bisphosphate + Acyl-carrier protein (R01625, EC 2.7.8.7). Catalysed by holo-[acyl-carrier protein] synthase: acpS (CPR_0282).
  alpha-D-Glucose <=> alpha-D-Glucose 6-phosphate. ATP + alpha-D-Glucose <=> ADP + alpha-D-Glucose 6-phosphate (R01786, EC 2.7.1.2). Catalysed by glucokinase: CPR_0098.
  (S)-3-Hydroxybutanoyl-CoA <=> Crotonoyl-CoA. (S)-3-Hydroxybutanoyl-CoA <=> Crotonoyl-CoA + H2O (R03026, EC 4.2.1.150). Catalysed by short-chain-enoyl-CoA hydratase: crt (CPR_2287).
  (S)-2-Methylbutanoyl-CoA <=> 2-Methylbut-2-enoyl-CoA. (S)-2-Methylbutanoyl-CoA + Acceptor <=> 2-Methylbut-2-enoyl-CoA + Reduced acceptor (R03172, EC 1.3.8.1). Catalysed by butyryl-CoA dehydrogenase: bcd.
  5-Phosphoribosylamine <=> 5'-Phosphoribosylglycinamide. ATP + 5-Phosphoribosylamine + Glycine <=> ADP + Orthophosphate + 5'-Phosphoribosylglycinamide (R04144, EC 6.3.4.13). Catalysed by phosphoribosylamine---glycine ligase: purD (CPR_0676).
  5'-Phosphoribosylglycinamide <=> 5'-Phosphoribosyl-N-formylglycinamide. 10-Formyltetrahydrofolate + 5'-Phosphoribosylglycinamide <=> Tetrahydrofolate + 5'-Phosphoribosyl-N-formylglycinamide (R04325, EC 2.1.2.2). Catalysed by phosphoribosylglycinamide formyltransferase 1: purN (CPR_0674).
  5'-Phosphoribosyl-N-formylglycinamide <=> 2-(Formamido)-N1-(5'-phosphoribosyl)acetamidine. ATP + 5'-Phosphoribosyl-N-formylglycinamide + L-Glutamine + H2O <=> ADP + Orthophosphate + 2-(Formamido)-N1-(5'-phosphoribosyl)acetamidine + L-Glutamate (R04463, EC 6.3.5.3). Catalysed by phosphoribosylformylglycinamidine synthase: CPR_0669.
  2-(Formamido)-N1-(5'-phosphoribosyl)acetamidine <=> Aminoimidazole ribotide. ATP + 2-(Formamido)-N1-(5'-phosphoribosyl)acetamidine <=> ADP + Orthophosphate + Aminoimidazole ribotide (R04208, EC 6.3.3.1). Catalysed by phosphoribosylformylglycinamidine cyclo-ligase: purM (CPR_0673).
  5-Carboxyamino-1-(5-phospho-D-ribosyl)imidazole <=> 1-(5-Phospho-D-ribosyl)-5-amino-4-imidazolecarboxylate (R07405, EC 5.4.99.18). Catalysed by 5-(carboxyamino)imidazole ribonucleotide mutase: purE (CPR_0670).
  1-(5-Phospho-D-ribosyl)-5-amino-4-imidazolecarboxylate <=> 1-(5'-Phosphoribosyl)-5-amino-4-(N-succinocarboxamide)-imidazole. ATP + 1-(5-Phospho-D-ribosyl)-5-amino-4-imidazolecarboxylate + L-Aspartate <=> ADP + Orthophosphate + 1-(5'-Phosphoribosyl)-5-amino-4-(N-succinocarboxamide)-imidazole (R04591, EC 6.3.2.6). Catalysed by phosphoribosylaminoimidazole-succinocarboxamide synthase: purC (CPR_0671).
  1-(5'-Phosphoribosyl)-5-amino-4-(N-succinocarboxamide)-imidazole <=> 1-(5'-Phosphoribosyl)-5-amino-4-imidazolecarboxamide. 1-(5'-Phosphoribosyl)-5-amino-4-(N-succinocarboxamide)-imidazole <=> Fumarate + 1-(5'-Phosphoribosyl)-5-amino-4-imidazolecarboxamide (R04559, EC 4.3.2.2). Catalysed by adenylosuccinate lyase: purB (CPR_1640).
  1-(5'-Phosphoribosyl)-5-amino-4-imidazolecarboxamide <=> 1-(5'-Phosphoribosyl)-5-formamido-4-imidazolecarboxamide. 10-Formyltetrahydrofolate + 1-(5'-Phosphoribosyl)-5-amino-4-imidazolecarboxamide <=> Tetrahydrofolate + 1-(5'-Phosphoribosyl)-5-formamido-4-imidazolecarboxamide (R04560, EC 2.1.2.3). Catalysed by phosphoribosylaminoimidazolecarboxamide formyltransferase / IMP cyclohydrolase: purH.
  UDP-glucose <=> D-Glucose 1-phosphate. UTP + D-Glucose 1-phosphate <=> Diphosphate + UDP-glucose (R00289, EC 2.7.7.9). Catalysed by UTP--glucose-1-phosphate uridylyltransferase: galU (CPR_0465), galU_2 (CPR_0469).
  D-Fructose <=> D-Fructose 6-phosphate. ATP + D-Fructose <=> ADP + D-Fructose 6-phosphate (R00760, EC 2.7.1.4). Catalysed by fructokinase: CPR_0909, CPR_1510.
  Sucrose <=> D-Fructose. Sucrose + H2O <=> D-Fructose + D-Glucose (R00801, EC 3.2.1.20, 3.2.1.26). Catalysed by alpha-glucosidase: CPR_0417, CPR_2334; beta-fructofuranosidase: CPR_0908, CPR_1511.
  Sinigrin-6-phosphate + H2O <=> Allyl isothiocyanate + Sulfate + D-Glucose 6-phosphate (R13792, EC 3.2.1.86). Catalysed by 6-phospho-beta-glucosidase: CPR_2295, CPR_2603.

Other genes on the map
  ppdK (CPR_1983): pyruvate, phosphate dikinase [K01006; EC 2.7.9.1]
  plsX (CPR_1692): fatty acid/phospholipid synthesis protein PlsX [K03621; EC 2.3.1.274]

Modules complete in this genome
  Cysteine biosynthesis, serine => cysteine (M00021)
